Acyl-CoA hydrolysis in Homo sapiens
Subsystem of blankName (saracardoso/Metabolic_Models), a genome-scale metabolic model of Homo sapiens. It holds 62 reactions and 8 genes.

- H2O + propanoyl-CoA -> CoA + H+ + propanoate in the cytosol. MAR00154 (EC 3.1.2.2), encoded by ACOT7 or ACOT2 or ACOT9 or BAAT or ACOT4 or ACOT1 or ACOT6. PMID 11013297, 11013297. Rhea 40104, 40103.
- H2O + lauroyl-CoA -> CoA + H+ + lauric acid in the cytosol. MAR00189 (EC 3.1.2.2), encoded by ACOT7 or ACOT2 or BAAT or ACOT4 or ACOT1 or ACOT6. Closed in the default model.
- H2O + tridecanoyl-CoA -> CoA + H+ + tridecylic acid in the cytosol. MAR00193 (EC 3.1.2.2), encoded by ACOT7 or ACOT2 or BAAT or ACOT4 or ACOT1 or ACOT6. Closed in the default model.
- H2O + myristoyl-CoA -> CoA + H+ + myristic acid in the cytosol. MAR00197 (EC 3.1.2.2), encoded by ACOT7 or ACOT2 or BAAT or ACOT4 or ACOT1 or ACOT6. Closed in the default model.
- (9E)-tetradecenoyl-CoA + H2O -> (9E)-tetradecenoic acid + CoA + H+ in the cytosol. MAR00201 (EC 3.1.2.2), encoded by ACOT7 or ACOT2 or BAAT or ACOT4 or ACOT1 or ACOT6. Closed in the default model.
- (7Z)-tetradecenoyl-CoA + H2O -> (7Z)-tetradecenoic acid + CoA + H+ in the cytosol. MAR00206 (EC 3.1.2.2), encoded by ACOT7 or ACOT2 or BAAT or ACOT4 or ACOT1 or ACOT6. Closed in the default model.
- 5-tetradecenoyl-CoA + H2O -> CoA + H+ + physeteric acid in the cytosol. MAR00210 (EC 3.1.2.2), encoded by ACOT7 or ACOT2 or BAAT or ACOT4 or ACOT1 or ACOT6. Closed in the default model.
- H2O + pentadecanoyl-CoA -> CoA + H+ + pentadecylic acid in the cytosol. MAR00214 (EC 3.1.2.2), encoded by ACOT7 or ACOT2 or BAAT or ACOT4 or ACOT1 or ACOT6. Closed in the default model.
- H2O + palmitoyl-CoA -> CoA + H+ + palmitate in the cytosol. MAR00223 (EC 3.1.2.2), encoded by ACOT7 or ACOT2 or BAAT or ACOT4 or ACOT1 or ACOT6. KEGG R01274. Closed in the default model.
- H2O + palmitoleoyl-CoA -> CoA + H+ + palmitolate in the cytosol. MAR00230 (EC 3.1.2.2), encoded by ACOT7 or ACOT2 or BAAT or ACOT4 or ACOT1 or ACOT6. Closed in the default model.
- 7-hexadecenoyl-CoA + H2O -> 7-palmitoleic acid + CoA + H+ in the cytosol. MAR00234 (EC 3.1.2.2), encoded by ACOT7 or ACOT2 or BAAT or ACOT4 or ACOT1 or ACOT6. Closed in the default model.
- H2O + heptadecanoyl-CoA -> CoA + H+ + margaric acid in the cytosol. MAR00238 (EC 3.1.2.2), encoded by ACOT7 or ACOT2 or BAAT or ACOT4 or ACOT1 or ACOT6. Closed in the default model.
- (10Z)-heptadecenoyl-CoA + H2O -> (10Z)-heptadecenoic acid + CoA + H+ in the cytosol. MAR00242 (EC 3.1.2.2), encoded by ACOT7 or ACOT2 or BAAT or ACOT4 or ACOT1 or ACOT6. Closed in the default model.
- 9-heptadecenoyl-CoA + H2O -> 9-heptadecylenic acid + CoA + H+ in the cytosol. MAR00246 (EC 3.1.2.2), encoded by ACOT7 or ACOT2 or BAAT or ACOT4 or ACOT1 or ACOT6. Closed in the default model.
- H2O + stearoyl-CoA -> CoA + H+ + stearate in the cytosol. MAR00250 (EC 3.1.2.2), encoded by ACOT7 or ACOT2 or BAAT or ACOT4 or ACOT1 or ACOT6. PMID 10092594, 9153233, 16103133, 16940157, 16103133, 16940157, 10578051, 16103133, 16940157, 16103133, 16940157, 16103133, 16940157, 16940157. KEGG R08174; MetaNetX MNXR99133. Closed in the default model.
- (13Z)-octadecenoyl-CoA + H2O -> (13Z)-octadecenoic acid + CoA + H+ in the cytosol. MAR00256 (EC 3.1.2.2), encoded by ACOT7 or ACOT2 or BAAT or ACOT4 or ACOT1 or ACOT6. Closed in the default model.
- cis-vaccenoyl-CoA + H2O -> cis-vaccenic acid + CoA + H+ in the cytosol. MAR00260 (EC 3.1.2.2), encoded by ACOT7 or ACOT2 or BAAT or ACOT4 or ACOT1 or ACOT6. Closed in the default model.
- H2O + oleoyl-CoA -> CoA + H+ + oleate in the cytosol. MAR00264 (EC 3.1.2.2), encoded by ACOT7 or ACOT2 or BAAT or ACOT4 or ACOT1 or ACOT6. MetaNetX MNXR99134. Closed in the default model.
- (9E)-octadecenoyl-CoA + H2O -> CoA + elaidate + H+ in the cytosol. MAR00268 (EC 3.1.2.2), encoded by ACOT7 or ACOT2 or BAAT or ACOT4 or ACOT1 or ACOT6. Closed in the default model.
- (7Z)-octadecenoyl-CoA + H2O -> (7Z)-octadecenoic acid + CoA + H+ in the cytosol. MAR00272 (EC 3.1.2.2), encoded by ACOT7 or ACOT2 or BAAT or ACOT4 or ACOT1 or ACOT6. Closed in the default model.
- (6Z,9Z)-octadecadienoyl-CoA + H2O -> (6Z,9Z)-octadecadienoic acid + CoA + H+ in the cytosol. MAR00276 (EC 3.1.2.2), encoded by ACOT7 or ACOT2 or BAAT or ACOT4 or ACOT1 or ACOT6. Closed in the default model.
- H2O + nonadecanoyl-CoA -> CoA + H+ + nonadecylic acid in the cytosol. MAR00280 (EC 3.1.2.2), encoded by ACOT7 or ACOT2 or BAAT or ACOT4 or ACOT1 or ACOT6. Closed in the default model.
- eicosanoyl-CoA + H2O -> CoA + eicosanoate + H+ in the cytosol. MAR00284 (EC 3.1.2.2), encoded by ACOT7 or ACOT2 or BAAT or ACOT4 or ACOT1 or ACOT6. PMID 10092594, 9153233, 16103133, 16940157, 16103133, 16940157, 10578051, 16103133, 16940157, 16103133, 16940157, 16103133, 16940157, 16940157. Rhea 40148, 40147; KEGG R08175; MetaNetX MNXR103462. Closed in the default model.
- (13Z)-eicosenoyl-CoA + H2O -> (13Z)-eicosenoic acid + CoA + H+ in the cytosol. MAR00290 (EC 3.1.2.2), encoded by ACOT7 or ACOT2 or BAAT or ACOT4 or ACOT1 or ACOT6. Closed in the default model.
- (11Z)-eicosenoyl-CoA + H2O -> cis-gondoic acid + CoA + H+ in the cytosol. MAR00294 (EC 3.1.2.2), encoded by ACOT7 or ACOT2 or BAAT or ACOT4 or ACOT1 or ACOT6. KEGG R08186; MetaNetX MNXR103844. Closed in the default model.
- 9-eicosenoyl-CoA + H2O -> 9-eicosenoic acid + CoA + H+ in the cytosol. MAR00298 (EC 3.1.2.2), encoded by ACOT7 or ACOT2 or BAAT or ACOT4 or ACOT1 or ACOT6. Closed in the default model.
- (8Z,11Z)-eicosadienoyl-CoA + H2O -> 8,11-eicosadienoic acid + CoA + H+ in the cytosol. MAR00302 (EC 3.1.2.2), encoded by ACOT7 or ACOT2 or BAAT or ACOT4 or ACOT1 or ACOT6. Closed in the default model.
- (5Z,8Z,11Z)-eicosatrienoyl-CoA + H2O -> CoA + H+ + mead acid in the cytosol. MAR00306 (EC 3.1.2.2), encoded by ACOT7 or ACOT2 or BAAT or ACOT4 or ACOT1 or ACOT6. Closed in the default model.
- H2O + heneicosanoyl-CoA -> CoA + H+ + henicosanoic acid in the cytosol. MAR00310 (EC 3.1.2.2), encoded by ACOT7 or ACOT2 or BAAT or ACOT4 or ACOT1 or ACOT6. Closed in the default model.
- docosanoyl-CoA + H2O -> behenic acid + CoA + H+ in the cytosol. MAR00314 (EC 3.1.2.2), encoded by ACOT7 or ACOT2 or BAAT or ACOT4 or ACOT1 or ACOT6. PMID 10092594, 9153233, 16103133, 16940157, 16103133, 16940157, 10578051, 16103133, 16940157, 16103133, 16940157, 16103133, 16940157, 16940157. KEGG R08184; MetaNetX MNXR103463. Closed in the default model.
- (13Z)-docosenoyl-CoA + H2O -> cis-erucic acid + CoA + H+ in the cytosol. MAR00320 (EC 3.1.2.2), encoded by ACOT7 or ACOT2 or BAAT or ACOT4 or ACOT1 or ACOT6. KEGG R08187; MetaNetX MNXR103845. Closed in the default model.
- (11Z)-docosenoyl-CoA + H2O -> cis-cetoleic acid + CoA + H+ in the cytosol. MAR00324 (EC 3.1.2.2), encoded by ACOT7 or ACOT2 or BAAT or ACOT4 or ACOT1 or ACOT6. Closed in the default model.
- H2O + tricosanoyl-CoA -> CoA + H+ + tricosanoic acid in the cytosol. MAR00328 (EC 3.1.2.2), encoded by ACOT7 or ACOT2 or BAAT or ACOT4 or ACOT1 or ACOT6. Closed in the default model.
- H2O + tetracosanoyl-CoA -> CoA + H+ + lignocerate in the cytosol. MAR00332 (EC 3.1.2.2), encoded by ACOT7 or ACOT2 or BAAT or ACOT4 or ACOT1 or ACOT6. PMID 10092594, 9153233, 16103133, 16940157, 16103133, 16940157, 10578051, 16103133, 16940157, 16103133, 16940157, 16103133, 16940157, 16940157. KEGG R08185; MetaNetX MNXR103464, MNXR111757. Closed in the default model.
- (15Z)-tetracosenoyl-CoA + H2O -> CoA + H+ + nervonic acid in the cytosol. MAR00338 (EC 3.1.2.2), encoded by ACOT7 or ACOT2 or BAAT or ACOT4 or ACOT1 or ACOT6. KEGG R08188; MetaNetX MNXR103843. Closed in the default model.
- H2O + hexacosanoyl-CoA -> cerotic acid + CoA + H+ in the cytosol. MAR00342 (EC 3.1.2.2), encoded by ACOT7 or ACOT2 or BAAT or ACOT4 or ACOT1 or ACOT6. Closed in the default model.
- H2O + hexacosenoyl-CoA -> CoA + H+ + ximenic acid in the cytosol. MAR00346 (EC 3.1.2.2), encoded by ACOT7 or ACOT2 or BAAT or ACOT4 or ACOT1 or ACOT6. Closed in the default model.
- H2O + linolenoyl-CoA -> CoA + H+ + linolenate in the cytosol. MAR00350 (EC 3.1.2.2), encoded by ACOT7 or ACOT2 or BAAT or ACOT4 or ACOT1 or ACOT6. KEGG R08178. Closed in the default model.
- (6Z,9Z,12Z,15Z)-octadecatetraenoyl-CoA + H2O -> CoA + H+ + stearidonic acid in the cytosol. MAR00354 (EC 3.1.2.2), encoded by ACOT7 or ACOT2 or BAAT or ACOT4 or ACOT1 or ACOT6. Closed in the default model.
- (8Z,11Z,14Z,17Z)-eicosatetraenoyl-CoA + H2O -> CoA + H+ + omega-3-arachidonic acid in the cytosol. MAR00358 (EC 3.1.2.2), encoded by ACOT7 or ACOT2 or BAAT or ACOT4 or ACOT1 or ACOT6. Closed in the default model.
- (5Z,8Z,11Z,14Z,17Z)-eicosapentaenoyl-CoA + H2O -> CoA + EPA + H+ in the cytosol. MAR00362 (EC 3.1.2.2), encoded by ACOT7 or ACOT2 or BAAT or ACOT4 or ACOT1 or ACOT6. KEGG R08179. Closed in the default model.
- (7Z,10Z,13Z,16Z,19Z)-docosapentaenoyl-CoA + H2O -> CoA + DPA + H+ in the cytosol. MAR00366 (EC 3.1.2.2), encoded by ACOT7 or ACOT2 or BAAT or ACOT4 or ACOT1 or ACOT6. KEGG R08189. Closed in the default model.
- (9Z,12Z,15Z,18Z,21Z)-tetracosapentaenoyl-CoA + H2O -> (9Z,12Z,15Z,18Z,21Z)-TPA + CoA + H+ in the cytosol. MAR00370 (EC 3.1.2.2), encoded by ACOT7 or ACOT2 or BAAT or ACOT4 or ACOT1 or ACOT6. Closed in the default model.
- (6Z,9Z,12Z,15Z,18Z,21Z)-tetracosahexaenoyl-CoA + H2O -> (6Z,9Z,12Z,15Z,18Z,21Z)-THA + CoA + H+ in the cytosol. MAR00374 (EC 3.1.2.2), encoded by ACOT7 or ACOT2 or BAAT or ACOT4 or ACOT1 or ACOT6. Closed in the default model.
- (4Z,7Z,10Z,13Z,16Z,19Z)-docosahexaenoyl-CoA + H2O -> CoA + DHA + H+ in the cytosol. MAR00378 (EC 3.1.2.2), encoded by ACOT7 or ACOT2 or BAAT or ACOT4 or ACOT1 or ACOT6. KEGG R08180. Closed in the default model.
- (11Z,14Z,17Z)-eicosatrienoyl-CoA + H2O -> (11Z,14Z,17Z)-eicosatrienoic acid + CoA + H+ in the cytosol. MAR00382 (EC 3.1.2.2), encoded by ACOT7 or ACOT2 or BAAT or ACOT4 or ACOT1 or ACOT6. KEGG R08192. Closed in the default model.
- 13,16,19-docosatrienoyl-CoA + H2O -> 13,16,19-docosatrienoic acid + CoA + H+ in the cytosol. MAR00386 (EC 3.1.2.2), encoded by ACOT7 or ACOT2 or BAAT or ACOT4 or ACOT1 or ACOT6. Closed in the default model.
- 10,13,16,19-docosatetraenoyl-CoA + H2O -> 10,13,16,19-docosatetraenoic acid + CoA + H+ in the cytosol. MAR00390 (EC 3.1.2.2), encoded by ACOT7 or ACOT2 or BAAT or ACOT4 or ACOT1 or ACOT6. Closed in the default model.
- 12,15,18,21-tetracosatetraenoyl-CoA + H2O -> 12,15,18,21-tetracosatetraenoic acid + CoA + H+ in the cytosol. MAR00394 (EC 3.1.2.2), encoded by ACOT7 or ACOT2 or BAAT or ACOT4 or ACOT1 or ACOT6. Closed in the default model.
- H2O + linoleoyl-CoA -> CoA + H+ + linoleate in the cytosol. MAR00398 (EC 3.1.2.2), encoded by ACOT7 or ACOT2 or BAAT or ACOT4 or ACOT1 or ACOT6. KEGG R08177. Closed in the default model.
- gamma-linolenoyl-CoA + H2O -> CoA + gamma-linolenate + H+ in the cytosol. MAR00402 (EC 3.1.2.2), encoded by ACOT7 or ACOT2 or BAAT or ACOT4 or ACOT1 or ACOT6. KEGG R08181. Closed in the default model.
- dihomo-gamma-linolenoyl-CoA + H2O -> CoA + dihomo-gamma-linolenate + H+ in the cytosol. MAR00406 (EC 3.1.2.2), encoded by ACOT7 or ACOT2 or BAAT or ACOT4 or ACOT1 or ACOT6. KEGG R08182. Closed in the default model.
- arachidonyl-CoA + H2O -> arachidonate + CoA + H+ in the cytosol. MAR00410 (EC 3.1.2.2), encoded by ACOT7 or ACOT2 or BAAT or ACOT4 or ACOT1 or ACOT6. KEGG R08183. Closed in the default model.
- (7Z,10Z,13Z,16Z)-docosatetraenoyl-CoA + H2O -> adrenic acid + CoA + H+ in the cytosol. MAR00414 (EC 3.1.2.2), encoded by ACOT7 or ACOT2 or BAAT or ACOT4 or ACOT1 or ACOT6. KEGG R08191. Closed in the default model.
- (9Z,12Z,15Z,18Z)-tetracosatetraenoyl-CoA + H2O -> (9Z,12Z,15Z,18Z)-TTA + CoA + H+ in the cytosol. MAR00418 (EC 3.1.2.2), encoded by ACOT7 or ACOT2 or BAAT or ACOT4 or ACOT1 or ACOT6. Closed in the default model.
- (6Z,9Z,12Z,15Z,18Z)-tetracosapentaenoyl-CoA + H2O -> (6Z,9Z,12Z,15Z,18Z)-TPA + CoA + H+ in the cytosol. MAR00422 (EC 3.1.2.2), encoded by ACOT7 or ACOT2 or BAAT or ACOT4 or ACOT1 or ACOT6. Closed in the default model.
- (4Z,7Z,10Z,13Z,16Z)-docosapentaenoyl-CoA + H2O -> (4Z,7Z,10Z,13Z,16Z)-DPA + CoA + H+ in the cytosol. MAR00426 (EC 3.1.2.2), encoded by ACOT7 or ACOT2 or BAAT or ACOT4 or ACOT1 or ACOT6. Closed in the default model.
- (11Z,14Z)-eicosadienoyl-CoA + H2O -> (11Z,14Z)-eicosadienoic acid + CoA + H+ in the cytosol. MAR00430 (EC 3.1.2.2), encoded by ACOT7 or ACOT2 or BAAT or ACOT4 or ACOT1 or ACOT6. KEGG R08190. Closed in the default model.
- (13Z,16Z)-docosadienoyl-CoA + H2O -> (13Z,16Z)-docosadienoic acid + CoA + H+ in the cytosol. MAR00434 (EC 3.1.2.2), encoded by ACOT7 or ACOT2 or BAAT or ACOT4 or ACOT1 or ACOT6. KEGG R08273. Closed in the default model.
- 10,13,16-docosatrienoyl-CoA + H2O -> 10,13,16-docosatriynoic acid + CoA + H+ in the cytosol. MAR00438 (EC 3.1.2.2), encoded by ACOT7 or ACOT2 or BAAT or ACOT4 or ACOT1 or ACOT6. Closed in the default model.
- acetyl-CoA + H2O -> acetate + CoA + H+ in the peroxisome. MAR03475 (EC 3.1.2.27), encoded by ACOT8. PMID 10092594, 16756494. Rhea 20290, 20289; KEGG R00227; MetaNetX MNXR95363.
- formyl-CoA + H2O -> CoA + formate + H+ in the cytosol. MAR03477, no gene assigned. PMID 9166898. Rhea 19742, 19741; KEGG R00521; MetaNetX MNXR99473.

Genes: ACOT7, ACOT2, ACOT9, BAAT, ACOT4, ACOT1, ACOT6, ACOT8